Metabolic pathways - Corynebacterium sp. 22KM0430
KEGG pathway cork01100
Organism: Corynebacterium sp. 22KM0430
Genes are placed on KEGG's reference pathway by orthology. The organism may not use every step.
Only part of this genome's gene assignments is listed here.
Class: Pathway map

## Glycine cleavage system (module M00621, partly present)
1. Glycine + Lipoylprotein <=> [Protein]-S8-aminomethyldihydrolipoyllysine + CO2. Reaction R03425.
2. [Protein]-S8-aminomethyldihydrolipoyllysine + Tetrahydrofolate <=> Dihydrolipoylprotein + 5,10-Methylenetetrahydrofolate + Ammonia (R04125, EC 2.1.2.10). Catalysed by glycine cleavage system T protein (aminomethyltransferase): gcvT (OLX12_07815).
3. Dihydrolipoylprotein <=> Lipoylprotein. Dihydrolipoylprotein + NAD+ <=> Lipoylprotein + NADH + H+ (R03815, EC 1.8.1.4). Catalysed by dihydrolipoyl dehydrogenase: lpdA (OLX12_01150).
4. From the substrate of step 2: Glycine + Tetrahydrofolate <=> Ammonia + 5,10-Methylenetetrahydrofolate. Glycine + Tetrahydrofolate + NAD+ <=> 5,10-Methylenetetrahydrofolate + Ammonia + CO2 + NADH + H+ (R01221, EC 1.4.1.27). Catalysed by dihydrolipoyl dehydrogenase: lpdA; glycine cleavage system T protein (aminomethyltransferase): gcvT.

## Pentose phosphate pathway, oxidative phase, glucose-6P => ribulose-5P (module M00006, partly present)
1. beta-D-Glucose 6-phosphate <=> D-Glucono-1,5-lactone 6-phosphate. Reaction R02736 or R10907.
2. D-Glucono-1,5-lactone 6-phosphate <=> 6-Phospho-D-gluconate. Reaction R02035.
3. 6-Phospho-D-gluconate <=> D-Ribulose 5-phosphate. 6-Phospho-D-gluconate + NADP+ <=> D-Ribulose 5-phosphate + CO2 + NADPH + H+ (R01528, EC 1.1.1.44). Catalysed by 6-phosphogluconate dehydrogenase: gndA (OLX12_05435). Alternatively: 6-Phospho-D-gluconate + NAD+ <=> D-Ribulose 5-phosphate + CO2 + NADH + H+ (R10221, EC 1.1.1.343). Catalysed by 6-phosphogluconate dehydrogenase: gndA.

## Further reactions
  D-Glyceraldehyde 3-phosphate <=> Glycerone phosphate (R01015, EC 5.3.1.1). Catalysed by triosephosphate isomerase (TIM): tpiA (OLX12_05950).
  L-Methionine <=> S-Adenosyl-L-methionine. Orthophosphate + Diphosphate + S-Adenosyl-L-methionine <=> ATP + L-Methionine + H2O (R00177, EC 2.5.1.6). Catalysed by S-adenosylmethionine synthetase: metK (OLX12_06035).
  5'-Phosphoribosyl-N-formylglycinamide <=> 2-(Formamido)-N1-(5'-phosphoribosyl)acetamidine. ATP + 5'-Phosphoribosyl-N-formylglycinamide + L-Glutamine + H2O <=> ADP + Orthophosphate + 2-(Formamido)-N1-(5'-phosphoribosyl)acetamidine + L-Glutamate (R04463, EC 6.3.5.3). Catalysed by phosphoribosylformylglycinamidine synthase subunit PurL: purL (OLX12_09480).
  2-(Formamido)-N1-(5'-phosphoribosyl)acetamidine <=> Aminoimidazole ribotide. ATP + 2-(Formamido)-N1-(5'-phosphoribosyl)acetamidine <=> ADP + Orthophosphate + Aminoimidazole ribotide (R04208, EC 6.3.3.1). Catalysed by phosphoribosylformylglycinamidine cyclo-ligase: purM (OLX12_09400).
  Phosphoenolpyruvate <=> Pyruvate. ATP + Pyruvate <=> ADP + Phosphoenolpyruvate (R00200, EC 2.7.1.40). Catalysed by pyruvate kinase: pyk (OLX12_07290).
  L-Glutamate <=> L-Glutamyl-tRNA(Glu). tRNA(Glu) + L-Glutamate + ATP <=> L-Glutamyl-tRNA(Glu) + Diphosphate + AMP (R05578, EC 6.1.1.17). Catalysed by glutamyl-tRNA synthetase: gltX (OLX12_04960).
  (2S,4S)-4-Hydroxy-2,3,4,5-tetrahydrodipicolinate <=> 2,3,4,5-Tetrahydrodipicolinate. 2,3,4,5-Tetrahydrodipicolinate + NAD+ + H2O <=> (2S,4S)-4-Hydroxy-2,3,4,5-tetrahydrodipicolinate + NADH + H+ (R04198, EC 1.17.1.8). Catalysed by 4-hydroxy-tetrahydrodipicolinate reductase: dapB (OLX12_06740).
  (2S,4S)-4-Hydroxy-2,3,4,5-tetrahydrodipicolinate <=> 2,3,4,5-Tetrahydrodipicolinate. 2,3,4,5-Tetrahydrodipicolinate + NADP+ + H2O <=> (2S,4S)-4-Hydroxy-2,3,4,5-tetrahydrodipicolinate + NADPH + H+ (R04199, EC 1.17.1.8). Catalysed by 4-hydroxy-tetrahydrodipicolinate reductase: dapB.
  2,3,4,5-Tetrahydrodipicolinate <=> N-Succinyl-2-L-amino-6-oxoheptanedioate. Succinyl-CoA + 2,3,4,5-Tetrahydrodipicolinate + H2O <=> CoA + N-Succinyl-2-L-amino-6-oxoheptanedioate (R04365, EC 2.3.1.117). Catalysed by 2,3,4,5-tetrahydropyridine-2,6-dicarboxylate N-succinyltransferase: dapD (OLX12_04335).
  (2S,3R)-3-Hydroxybutane-1,2,3-tricarboxylate <=> Succinate. (2S,3R)-3-Hydroxybutane-1,2,3-tricarboxylate <=> Pyruvate + Succinate (R00409, EC 4.1.3.30). Catalysed by isocitrate/methylisocitrate lyase: aceA (OLX12_04270); methylisocitrate lyase: prpB (OLX12_02420).
  Enzyme N6-(dihydrolipoyl)lysine <=> Enzyme N6-(lipoyl)lysine. Enzyme N6-(dihydrolipoyl)lysine + NAD+ <=> Enzyme N6-(lipoyl)lysine + NADH + H+ (R07618, EC 1.8.1.4). Catalysed by dihydrolipoyl dehydrogenase: lpdA.
  N-Acetyl-L-glutamate <=> N-Acetyl-L-glutamate 5-phosphate. ATP + N-Acetyl-L-glutamate <=> ADP + N-Acetyl-L-glutamate 5-phosphate (R02649, EC 2.7.2.8). Catalysed by acetylglutamate kinase: argB (OLX12_05190).
  2-Dehydro-3-deoxy-D-arabino-heptonate 7-phosphate <=> 3-Dehydroquinate. 2-Dehydro-3-deoxy-D-arabino-heptonate 7-phosphate <=> 3-Dehydroquinate + Orthophosphate (R03083, EC 4.2.3.4). Catalysed by 3-dehydroquinate synthase: aroB (OLX12_06105).
  Orotate + 5-Phospho-alpha-D-ribose 1-diphosphate <=> Orotidine 5'-phosphate. Orotidine 5'-phosphate + Diphosphate <=> Orotate + 5-Phospho-alpha-D-ribose 1-diphosphate (R01870, EC 2.4.2.10). Catalysed by orotate phosphoribosyltransferase: pyrE (OLX12_10340).
  Isocitrate <=> Glyoxylate. Isocitrate <=> Succinate + Glyoxylate (R00479, EC 4.1.3.1). Catalysed by isocitrate/methylisocitrate lyase: aceA.
  L-Threonine <=> 2-Oxobutanoate. L-Threonine <=> 2-Oxobutanoate + Ammonia (R00996, EC 4.3.1.19). Catalysed by threonine dehydratase: ilvA (OLX12_07410).
  alpha-D-Glucosamine 1-phosphate <=> N-Acetyl-alpha-D-glucosamine 1-phosphate. Acetyl-CoA + alpha-D-Glucosamine 1-phosphate <=> CoA + N-Acetyl-alpha-D-glucosamine 1-phosphate (R05332, EC 2.3.1.157). Catalysed by bifunctional UDP-N-acetylglucosamine pyrophosphorylase / glucosamine-1-phosphate N-acetyltransferase: glmU (OLX12_03740).
  N-Acetyl-alpha-D-glucosamine 1-phosphate <=> UDP-N-acetyl-alpha-D-glucosamine. UTP + N-Acetyl-alpha-D-glucosamine 1-phosphate <=> Diphosphate + UDP-N-acetyl-alpha-D-glucosamine (R00416, EC 2.7.7.23). Catalysed by bifunctional UDP-N-acetylglucosamine pyrophosphorylase / glucosamine-1-phosphate N-acetyltransferase: glmU.
  L-Serine <=> Pyruvate. L-Serine <=> Pyruvate + Ammonia (R00220, EC 4.3.1.19). Catalysed by threonine dehydratase: ilvA.
  Xanthosine 5'-phosphate <=> GMP. ATP + Xanthosine 5'-phosphate + Ammonia <=> AMP + Diphosphate + GMP (R01230, EC 6.3.5.2). Catalysed by GMP synthase (glutamine-hydrolysing): guaA (OLX12_02185).
  Xanthosine 5'-phosphate <=> GMP. ATP + Xanthosine 5'-phosphate + L-Glutamine + H2O <=> AMP + Diphosphate + GMP + L-Glutamate (R01231, EC 6.3.5.2). Catalysed by GMP synthase (glutamine-hydrolysing): guaA.
  Sulfate <=> Adenylyl sulfate. ATP + Sulfate <=> Diphosphate + Adenylyl sulfate (R00529, EC 2.7.7.4). Catalysed by sulfate adenylyltransferase subunit 2: cysD (OLX12_10490).
  D-Ribose 5-phosphate + D-Glyceraldehyde 3-phosphate + L-Glutamine <=> Pyridoxal phosphate. D-Ribose 5-phosphate + D-Glyceraldehyde 3-phosphate + L-Glutamine <=> Pyridoxal phosphate + L-Glutamate + 3 H2O + Orthophosphate (R10089, EC 4.3.3.6). Catalysed by pyridoxal 5'-phosphate synthase pdxS subunit: pdxS (OLX12_08555).
  2-Oxoadipate <=> Glutaryl-CoA. 2-Oxoadipate + CoA + NAD+ <=> Glutaryl-CoA + CO2 + NADH + H+ (R01933, EC 1.2.1.-). Catalysed by dihydrolipoyl dehydrogenase: lpdA.
  Fumarate <=> L-Aspartate. L-Aspartate <=> Fumarate + Ammonia (R00490, EC 4.3.1.1). Catalysed by aspartate ammonia-lyase: aspA (OLX12_05665).
  Pyruvate <=> Acetyl-CoA. Pyruvate + CoA + NAD+ <=> Acetyl-CoA + CO2 + NADH + H+ (R00209, EC 1.2.1.104). Catalysed by dihydrolipoyl dehydrogenase: lpdA.
  Phosphoenolpyruvate <=> Pyruvate. Nucleoside triphosphate + Pyruvate <=> NDP + Phosphoenolpyruvate (R02320, EC 2.7.1.40). Catalysed by pyruvate kinase: pyk.
  2-Oxoglutarate <=> Succinyl-CoA. 2-Oxoglutarate + CoA + NAD+ <=> Succinyl-CoA + CO2 + NADH + H+ (R08549, EC 1.2.1.105). Catalysed by dihydrolipoyl dehydrogenase: lpdA.
  GDP <=> GTP. GTP + Pyruvate <=> GDP + Phosphoenolpyruvate (R00430, EC 2.7.1.40). Catalysed by pyruvate kinase: pyk.
  Guanine <=> GMP. GMP + Diphosphate <=> Guanine + 5-Phospho-alpha-D-ribose 1-diphosphate (R01229, EC 2.4.2.8). Catalysed by hypoxanthine phosphoribosyltransferase: hpt (OLX12_09965).
  Xanthine <=> Xanthosine 5'-phosphate. Xanthosine 5'-phosphate + Diphosphate <=> Xanthine + 5-Phospho-alpha-D-ribose 1-diphosphate (R02142, EC 2.4.2.8). Catalysed by hypoxanthine phosphoribosyltransferase: hpt.
  dATP <=> dADP. dATP + Pyruvate <=> dADP + Phosphoenolpyruvate (R01138, EC 2.7.1.40). Catalysed by pyruvate kinase: pyk.
  IMP <=> Hypoxanthine. IMP + Diphosphate <=> Hypoxanthine + 5-Phospho-alpha-D-ribose 1-diphosphate (R01132, EC 2.4.2.8). Catalysed by hypoxanthine phosphoribosyltransferase: hpt.
  dGDP <=> dGTP. dGTP + Pyruvate <=> dGDP + Phosphoenolpyruvate (R01858, EC 2.7.1.40). Catalysed by pyruvate kinase: pyk.
  Urea <=> HCO3-. Urea + 2 H2O <=> HCO3- + 2 Ammonia (R13420, EC 3.5.1.5). Catalysed by urease subunit alpha: ureC (OLX12_01365).
  Glutaminyl-tRNA <=> L-Glutamyl-tRNA(Gln). Glutaminyl-tRNA + L-Glutamate + Orthophosphate + ADP <=> L-Glutamyl-tRNA(Gln) + L-Glutamine + ATP + H2O (R03905, EC 6.3.5.7). Catalysed by aspartyl-tRNA(Asn)/glutamyl-tRNA(Gln) amidotransferase subunit B: gatB (OLX12_04835).

## Other genes on the map
  atpA (OLX12_04665): F-type H+/Na+-transporting ATPase subunit alpha [K02111; EC 7.1.2.2, 7.2.2.1]

## Modules complete in this genome
  De novo purine biosynthesis, PRPP + glutamine => IMP (M00048)
  Isoleucine biosynthesis, threonine => 2-oxobutanoate => isoleucine (M00570)
  F-type ATPase, prokaryotes and chloroplasts (M00157)
